Cardiolipin Biosynthesis CL(18:2(9Z,12Z)/18:1(9Z)/16:1(9Z)/18:2(9Z,12Z)) (PW300822)

Organism: Mus musculus
Category: Metabolic
Propagated by homology from PW219111

Description:
Cardiolipin (CL) is an important component of the inner mitochondrial membrane where it constitutes about 20% of the total lipid composition. It is essential for the optimal function of numerous enzymes that are involved in mitochondrial energy metabolism (Wikipedia). Cardiolipin biosynthesis occurs mainly in the mitochondria, but there also exists an alternative synthesis route for CDP-diacylglycerol that takes place in the endoplasmic reticulum. This second route may supplement this pathway. All membrane-localized enzymes are coloured dark green in the image. First, dihydroxyacetone phosphate (or glycerone phosphate) from glycolysis is used by the cytosolic enzyme glycerol-3-phosphate dehydrogenase [NAD(+)] to synthesize sn-glycerol 3-phosphate. Second, the mitochondrial outer membrane enzyme glycerol-3-phosphate acyltransferase esterifies an acyl-group to the sn-1 position of sn-glycerol 3-phosphate to form 1-acyl-sn-glycerol 3-phosphate (lysophosphatidic acid or LPA). Third, the enzyme 1-acyl-sn-glycerol-3-phosphate acyltransferase converts LPA into phosphatidic acid (PA or 1,2-diacyl-sn-glycerol 3-phosphate) by esterifying an acyl-group to the sn-2 position of the glycerol backbone. PA is then transferred to the inner mitochondrial membrane to continue cardiolipin synthesis. Fourth, magnesium-dependent phosphatidate cytidylyltransferase catalyzes the conversion of PA into CDP-diacylglycerol. Fifth, CDP-diacylglycerol--glycerol-3-phosphate 3-phosphatidyltransferase synthesizes phosphatidylglycerophosphate (PGP). Sixth, phosphatidylglycerophosphatase and protein-tyrosine phosphatase dephosphorylates PGP to form phosphatidylglycerol (PG). Last, cardiolipin synthase catalyzes the synthesis of cardiolipin by transferring a phosphatidyl group from a second CDP-diacylglycerol to PG. It requires a divalent metal cation cofactor.

Reactions among these elements:
1. Dihydroxyacetone phosphate + NADH => Glycerol 3-phosphate + NAD; enzyme: Glycerol-3-phosphate dehydrogenase [NAD(+)], cytoplasmic (Gpd1)
2. Linoleoyl-CoA + Glycerol 3-phosphate => Coenzyme A + LysoPA(18:2(9Z,12Z)/0:0); enzyme: Glycerol-3-phosphate acyltransferase (Gpam), glycerol-3-phosphate acyltransferase
3. LysoPA(18:2(9Z,12Z)/0:0) + Oleoyl-CoA => PA(18:2(9Z,12Z)/18:1(9Z)) + Coenzyme A; enzyme: 1-Acyl-sn-glycerol-3-phosphate acyltransferase epsilon (Agpat5)
4. Cytidine triphosphate + PA(18:2(9Z,12Z)/18:1(9Z)) => Pyrophosphate + CDP-DG(18:2(9Z,12Z)/18:1(9Z)); enzyme: Phosphatidate cytidylyltransferase 2 (Cds2)
5. CDP-DG(18:2(9Z,12Z)/18:1(9Z)) + Glycerol 3-phosphate => PGP(18:2(9Z,12Z)/18:1(9Z)) + Cytidine monophosphate; enzyme: CDP-diacylglycerol--glycerol-3-phosphate 3-phosphatidyltransferase, mitochondrial (Pgs1)

Proteins:
Glycerol-3-phosphate dehydrogenase [NAD(+)], cytoplasmic (Gpd1, P13707); Glycerol-3-phosphate dehydrogenase [NAD(+)], cytoplasmic (Gpd1, Q5DTS5); 1-Acyl-sn-glycerol-3-phosphate acyltransferase epsilon (Agpat5, Q9D1E8); 1-acyl-sn-glycerol-3-phosphate acyltransferase epsilon (Agpat5, Q8CGN6); Phosphatidate cytidylyltransferase 2 (Cds2, Q99L43); Phosphatidate cytidylyltransferase 2 (Cds2, Q6NSU1); CDP-diacylglycerol--glycerol-3-phosphate 3-phosphatidyltransferase, mitochondrial (Pgs1, Q8BHF7); CDP-diacylglycerol--glycerol-3-phosphate 3-phosphatidyltransferase, mitochondrial (Pgs1, Q8R4R7); Phosphatidylglycerophosphatase and protein-tyrosine phosphatase 1 (Ptpmt1, Q66GT5); Phosphatidylglycerophosphatase and protein-tyrosine phosphatase 1 (Ptpmt1, Q9D622); Glycerol-3-phosphate acyltransferase; Cardiolipin synthase

Genes in the diagram:
Gpam, Crls1

Metabolites:
CDP-DG(16:1(9Z)/18:2(9Z,12Z)); CDP-DG(18:2(9Z,12Z)/18:1(9Z)); Coenzyme A; Cytidine monophosphate; Cytidine triphosphate; Dihydroxyacetone phosphate; Glycerol 3-phosphate; Hydrogen Ion; Linoleoyl-CoA; LysoPA(18:2(9Z,12Z)/0:0); NAD; NADH; Oleoyl-CoA; PA(18:2(9Z,12Z)/18:1(9Z)); PG(16:0/16:0); PGP(18:2(9Z,12Z)/18:1(9Z)); Phosphate; Pyrophosphate; Water